One subsystem of 2702.475 (emmamglass/bacterialvaginosis_interactions), a genome-scale metabolic model of Gardnerella vaginalis: 8 reactions and 7 genes.
The model file names no subsystems; reactions are grouped by the subsystem or pathway that their identifiers have in BiGG, VMH, KEGG or MetaCyc, so a group may be only a fragment of its pathway.
The model names genes by KEGG entries, such as xph:XppCFBP6546_13635. These are probably homologs, not this organism's own genes.

1. cardiolipin synthase, EC 2.7.8.-
   2 Phosphatidylglycerol <=> Glycerol + Cardiolipin  (cytosol)
   Genes: xph:XppCFBP6546_13635

2. Cdp-Diacylglycerol:Phosphatidylglycerol 3-Phosphatidyltransferase, EC 2.7.8.-
   CDP-diacylglycerol + Phosphatidylglycerol <=> Cardiolipin + CMP + H+  (cytosol)
   Genes: gva:HMPREF0424_0802

3. Phsophatidyl-L-serine carboxy-lyase, EC 4.1.1.65
   ps_BS + H+ <=> Phosphatidylethanolamine + CO2  (cytosol)
   Genes: tts:Ththe16_1193

4. CTP:phosphatidate cytidyltransferase, EC 2.7.7.41
   CTP + 1,2-diacyl-sn-glycerol 3-phosphate <=> PPi + CDP-diacylglycerol  (cytosol)
   Genes: gva:HMPREF0424_0805

5. CDPdiacylglycerol:sn-glycerol-3-phosphate 3-phosphatidyltransferase, EC 2.7.8.5
   Glycerol-3-phosphate + CDP-diacylglycerol <=> Phosphatidylglycerophosphate + CMP + H+  (cytosol)
   Genes: gva:HMPREF0424_0840 or gva:HMPREF0424_1023

6. 1.1.1.8-RXN, EC 1.1.1.94
   NAD + Glycerol-3-phosphate <=> NADH + H+ + Glycerone-phosphate  (cytosol)
   Genes: gva:HMPREF0424_1234

7. Glycerol-3-Phosphate Dehydrogenase (Nad(P)+)-(Nadp), EC 1.1.1.94
   NADP + Glycerol-3-phosphate <=> NADPH + H+ + Glycerone-phosphate  (cytosol)
   Genes: gva:HMPREF0424_1234

8. CTP:sn-glycerol-3-phosphate cytidylyltransferase, EC 2.7.7.39
   CTP + Glycerol-3-phosphate <=> PPi + CDPglycerol  (cytosol)

Subsystem: Glycerophospholipid metabolism